Glutathione metabolism in Rhodobacter sphaeroides (strain ATCC 17029 / ATH 2.4.9)
Subsystem of Path2Models BMID000000141445, a genome-scale metabolic model of Rhodobacter sphaeroides (strain ATCC 17029 / ATH 2.4.9). It holds 17 reactions and 32 genes.
The model assigns no subsystems; reactions are grouped by the KEGG pathway of their KEGG reaction, so a group may be only a fragment of its pathway. Arrows are two-way because the pipeline did not curate directions.

- H(+) + 6-O-phosphono-D-glucono-1,5-lactone + NADPH ⇌ NADP(+) + beta-D-glucose 6-phosphate(2-) in the intracellular. D-glucose-6-phosphate:NADP+ 1-oxidoreductase (EC 1.1.1.49), encoded by Rsph17029_1392 or MetaCyc_GHC8_1413_MONOMER.
- CO(2) + 2-oxoglutarate + NADPH ⇌ NADP(+) + isocitrate(3-) in the intracellular. Isocitrate:NADP+ oxidoreductase (decarboxylating) (EC 1.1.1.42), encoded by Rsph17029_0210 or Rsph17029_2099.
- H(+) + glutathione disulfide(2-) + NADPH ⇌ NADP(+) + 2 glutathione in the intracellular. glutathione:NADP+ oxidoreductase (EC 1.6.4.2, 1.8.1.7), encoded by Rsph17029_2002 or MetaCyc_GHC8_2035_MONOMER.
- hydrogen peroxide + 2 glutathione ⇌ glutathione disulfide(2-) + 2 H2O in the intracellular. glutathione:hydrogen-peroxide oxidoreductase (EC 1.11.1.9), encoded by Rsph17029_1053.
- H(+) + glutathione + ADP + phosphate ⇌ glycine + ATP + L-gamma-glutamyl-L-cysteinate(1-) in the intracellular. gamma-L-glutamyl-L-cysteine:glycine ligase (ADP-forming) (EC 6.3.2.3), encoded by Rsph17029_0462 or MetaCyc_GHC8_473_MONOMER.
- H(+) + L-gamma-glutamyl-L-cysteinate(1-) + ADP + phosphate ⇌ ATP + L-cysteine zwitterion + L-glutamate in the intracellular. L-glutamate:L-cysteine gamma-ligase (ADP-forming) (EC 6.3.2.2), encoded by Rsph17029_2665 or MetaCyc_GHC8_2707_MONOMER.
- H2O + L-cysteinylglycine ⇌ glycine + L-cysteine zwitterion in the intracellular. L-cysteinylglycine dipeptidase (EC 3.4.11.1, 3.4.11.2, 3.4.11.23, 3.4.13.-, 3.4.13.18, 3.4.13.3), encoded by Rsph17029_0692 or Rsph17029_0047 or Rsph17029_1543 or MetaCyc_GHC8_706_MONOMER.
- H2O + R-S-Cysteinylglycine ⇌ S-alkyl-L-cysteine + glycine in the intracellular. R04951 (EC 3.4.11.1, 3.4.11.2, 3.4.11.23, 3.4.13.-), encoded by Rsph17029_0692 or Rsph17029_0047 or Rsph17029_1543.
- H2O + R-S-Glutathione ⇌ H(+) + R-S-Cysteinylglycine + L-glutamate in the intracellular. (5-Glutamyl)-peptide:amino-acid 5-glutamyltransferase (EC 2.3.2.2), encoded by Rsph17029_0149 or Rsph17029_4005.
- H2O + glutathione ⇌ L-cysteinylglycine + L-glutamate in the intracellular. glutathione gamma-glutamylaminopeptidase (EC 2.3.2.2, 3.4.11.4, 3.4.19.13), encoded by Rsph17029_0149 or Rsph17029_4005.
- H(+) + an L-amino acid + glutathione ⇌ 5-L-glutamyl amino acid + L-cysteinylglycine in the intracellular. glutathione:L-amino-acid 5-glutamyltransferase (EC 2.3.2.2), encoded by Rsph17029_0149 or Rsph17029_4005 or MetaCyc_GHC8_4073_MONOMER or MetaCyc_GHC8_155_MONOMER.
- H(+) + an L-amino acid + 5-oxo-L-prolinate ⇌ 5-L-glutamyl amino acid in the intracellular. (5-L-Glutamyl)-L-amino-acid 5-glutamyltransferase (cyclizing) (EC 2.3.2.4), no gene assigned.
- 2 H2O + ATP + 5-oxo-L-prolinate ⇌ H(+) + ADP + L-glutamate + phosphate in the intracellular. 5-oxo-L-proline amidohydrolase (ATP-hydrolysing) (EC 3.5.2.9), encoded by MetaCyc_GHC8_3337_MONOMER or MetaCyc_GHC8_2329_MONOMER or MetaCyc_GHC8_2330_MONOMER.
- hexyl group + R-S-Glutathione ⇌ glutathione + RX in the intracellular. RX:glutathione R-transferase (EC 2.5.1.18), encoded by Rsph17029_2427 or Rsph17029_2556 or Rsph17029_2805 or Rsph17029_3023 or Rsph17029_3580 or Rsph17029_3839 or Rsph17029_3840.
- H(+) + glutathionylspermidinium(2+) + ADP + phosphate ⇌ spermidine(3+) + ATP + glutathione in the intracellular. gamma-L-glutamyl-L-cysteinyl-glycine:spermidine ligase (ADP-forming) (EC 6.3.1.8, 6.3.1.9), encoded by MetaCyc_GHC8_3116_MONOMER.
- CO(2) + D-ribulose 5-phosphate(2-) + NADPH ⇌ 6-phosphonatooxy-D-gluconate + NADP(+) in the intracellular. 6-phospho-D-gluconate:NADP+ 2-oxidoreductase (decarboxylating) (EC 1.1.1.-, 1.1.1.44), encoded by MetaCyc_GHC8_3977_MONOMER.
- H(+) + L-ornithinium(1+) ⇌ putrescine + CO(2) in the intracellular. L-ornithine carboxy-lyase (putrescine-forming) (EC 4.1.1.17), encoded by Rsph17029_0701.